One subsystem of Path2Models BMID000000141448, a genome-scale metabolic model of Staphylococcus aureus subsp. aureus MSHR1132: 18 reactions and 15 genes.
The model assigns no subsystems; reactions are grouped by the KEGG pathway of their KEGG reaction, so a group may be only a fragment of its pathway. Arrows are two-way because the pipeline did not curate directions.

1. acetyl-CoA:acetoacetyl-CoA C-acetyltransferase (thioester-hydrolysing, carboxymethyl-forming), EC 2.3.3.10, 4.1.3.5
   H(+) + CoA + (3S)-3-hydroxy-3-methylglutaryl-CoA(5-) <-> acetoacetyl-CoA(4-) + H2O + acetyl-CoA(4-)  (intracellular)
   Genes: SAMSHR1132_RS12555

2. Acetyl-CoA:acetyl-CoA C-acetyltransferase, EC 2.3.1.16, 2.3.1.9
   CoA + acetoacetyl-CoA(4-) <-> 2 acetyl-CoA(4-)  (intracellular)
   Genes: SAMSHR1132_RS01685 or SAMSHR1132_RS02765

3. R07599, EC 1.2.4.4
   2 H(+) + 3-methyl-2-oxobutanoate + Thiamine diphosphate <-> CO(2) + 2-Methyl-1-hydroxypropyl-TPP  (intracellular)
   Genes: SAMSHR1132_RS07115 or SAMSHR1132_RS07120

4. R07600, EC 1.2.4.4
   H(+) + [Dihydrolipoyllysine-residue (2-methylpropanoyl)transferase] S-(2-methylpropanoyl)dihydrolipoyllysine + Thiamine diphosphate <-> 2-Methyl-1-hydroxypropyl-TPP + Enzyme N6-(lipoyl)lysine  (intracellular)
   Genes: SAMSHR1132_RS07115 or SAMSHR1132_RS07120

5. enzyme N6-(dihydrolipoyl)lysine:NAD+ oxidoreductase, EC 1.8.1.4
   H(+) + NADH(2-) + Enzyme N6-(lipoyl)lysine <-> dihydrolipoylprotein + NAD(+)  (intracellular)
   Genes: lpdA or lpdA or SAMSHR1132_RS05925 or SAMSHR1132_RS05930 or sucB or SAMSHR1132_RS06575 or SAMSHR1132_RS07110 or SAMSHR1132_RS07115 or SAMSHR1132_RS07120 or pdhA or SAMSHR1132_RS04925 or SAMSHR1132_RS04930

6. (S)-2-methylbutanoyl-CoA:enzyme N6-(dihydrolipoyl)lysine S-(2-methylbutanoyl)transferase, EC 2.3.1.168
   dihydrolipoylprotein + 2-methylbutanoyl-CoA <-> CoA + [Dihydrolipoyllysine-residue (2-methylpropanoyl)transferase] S-(2-methylbutanoyl)dihydrolipoyllysine  (intracellular)
   Genes: SAMSHR1132_RS07110 or lpdA or SAMSHR1132_RS07115 or SAMSHR1132_RS07120 or lpdA

7. R07604, EC 1.2.4.4
   H(+) + [Dihydrolipoyllysine-residue (2-methylpropanoyl)transferase] S-(2-methylbutanoyl)dihydrolipoyllysine + Thiamine diphosphate <-> 2-Methyl-1-hydroxybutyl-TPP + Enzyme N6-(lipoyl)lysine  (intracellular)
   Genes: SAMSHR1132_RS07115 or SAMSHR1132_RS07120 or lpdA or SAMSHR1132_RS07110 or lpdA

8. R07603, EC 1.2.4.4
   2 H(+) + (S)-3-methyl-2-oxovalerate + Thiamine diphosphate <-> CO(2) + 2-Methyl-1-hydroxybutyl-TPP  (intracellular)
   Genes: SAMSHR1132_RS07115 or SAMSHR1132_RS07120 or lpdA or SAMSHR1132_RS07110 or lpdA

9. R07601, EC 1.2.4.4
   2 H(+) + 4-methyl-2-oxopentanoate + Thiamine diphosphate <-> CO(2) + 3-Methyl-1-hydroxybutyl-TPP  (intracellular)
   Genes: SAMSHR1132_RS07115 or SAMSHR1132_RS07120

10. R07602, EC 1.2.4.4
   H(+) + [Dihydrolipoyllysine-residue (2-methylpropanoyl)transferase] S-(3-methylbutanoyl)dihydrolipoyllysine + Thiamine diphosphate <-> 3-Methyl-1-hydroxybutyl-TPP + Enzyme N6-(lipoyl)lysine  (intracellular)
   Genes: SAMSHR1132_RS07115 or SAMSHR1132_RS07120

11. 2-methylpropanoyl-CoA:enzyme N6-(dihydrolipoyl)lysine S-(2-methylpropanoyl)transferase, EC 2.3.1.168
   dihydrolipoylprotein + isobutyryl-CoA <-> CoA + [Dihydrolipoyllysine-residue (2-methylpropanoyl)transferase] S-(2-methylpropanoyl)dihydrolipoyllysine  (intracellular)
   Genes: SAMSHR1132_RS07110

12. 3-methylbutanoyl-CoA:enzyme N6-(dihydrolipoyl)lysine S-(3-methylbutanoyl)transferase, EC 2.3.1.168
   dihydrolipoylprotein + isovaleryl-CoA <-> CoA + [Dihydrolipoyllysine-residue (2-methylpropanoyl)transferase] S-(3-methylbutanoyl)dihydrolipoyllysine  (intracellular)
   Genes: SAMSHR1132_RS07110

13. L-leucine:NAD+ oxidoreductase (deaminating), EC 1.4.1.9
   H(+) + NADH(2-) + NH4(+) + 4-methyl-2-oxopentanoate <-> L-leucine zwitterion + H2O + NAD(+)  (intracellular)
   Genes: SAMSHR1132_RS02655

14. L-Leucine:2-oxoglutarate aminotransferase, EC 2.6.1.42, 2.6.1.6, 2.6.1.67
   4-methyl-2-oxopentanoate + L-glutamate <-> L-leucine zwitterion + 2-oxoglutarate  (intracellular)
   Genes: SAMSHR1132_RS02655

15. L-Valine:2-oxoglutarate aminotransferase, EC 2.6.1.42, 2.6.1.6
   3-methyl-2-oxobutanoate + L-glutamate <-> L-valine zwitterion + 2-oxoglutarate  (intracellular)
   Genes: SAMSHR1132_RS02655

16. L-Isoleucine:2-oxoglutarate aminotransferase, EC 2.6.1.42, 2.6.1.67
   2-oxoglutarate + L-isoleucine zwitterion <-> (S)-3-methyl-2-oxovalerate + L-glutamate  (intracellular)
   Genes: SAMSHR1132_RS02655

17. L-Isoleucine:oxygen oxidoreductase (deaminating), EC 1.4.3.2
   H2O + L-isoleucine zwitterion + dioxygen <-> NH4(+) + hydrogen peroxide + (S)-3-methyl-2-oxovalerate  (intracellular)
   Genes: SAMSHR1132_RS02655

18. L-Valine:NAD+ oxidoreductase(deaminating), EC 1.4.1.23, 1.4.1.9
   H(+) + NADH(2-) + NH4(+) + 3-methyl-2-oxobutanoate <-> L-valine zwitterion + H2O + NAD(+)  (intracellular)
   Genes: SAMSHR1132_RS02655

Subsystem: Valine, leucine and isoleucine degradation